Fatty Acid Degradation in an organism or community that the file does not name
Subsystem of TgondiiRH (maureencarey/paradigm), a genome-scale metabolic model of an organism or community that the file does not name. It holds 3 reactions.
The model file names no subsystems; reactions are grouped by the subsystem or pathway that their identifiers have in BiGG, VMH, KEGG or MetaCyc, so a group may be only a fragment of its pathway.

- H+ + Trans-Hex-2-enoyl-CoA + NADH -> Hexanoyl-CoA (n-C6:0CoA) + NAD+ in the cytosol. Acyl-CoA dehydrogenase (hexanoyl-CoA) (EC 1.3.1.44), no gene assigned. MetaNetX MNXR95308.
- Crotonoyl-CoA + H+ + NADH -> Butanoyl-CoA + NAD+ in the cytosol. Acyl-CoA dehydrogenase (butanoyl-CoA) (EC 1.3.99.2, 1.3.1.44), no gene assigned. KEGG R01171; MetaNetX MNXR95305.
- ATP + CoA + Tetradecanoate (n-C14:0) -> AMP + Diphosphate + Tetradecanoyl-CoA (n-C14:0CoA) in the cytosol. Fatty acid  CoA ligase  tetradecanoate, no gene assigned. MetaNetX MNXR99145.